One subsystem of AGORA2 Salmonella enterica subsp enterica serovar Choleraesuis str A50, a genome-scale metabolic model of Salmonella enterica subsp enterica serovar Choleraesuis str A50, version 2.01: 10 reactions and 13 genes.

1. Alanine Racemase, EC 5.1.1.1
   L-alanine <=> D-alanine  (cytosol)
   Genes: 904139.4.3112.peg or 904139.4.4353.peg

2. D-alanine--D-alanine ligase (EC 6.3.2.4)
   2 D-alanine + ATP => ADP + D-Alanyl-D-alanine + proton + hydrogenphosphate  (cytosol)

3. D-Amino acid dehydrogenase, EC 1.4.99.1
   D-alanine + Flavin adenine dinucleotide oxidized + Water => Flavin adenine dinucleotide reduced + Ammonium + Pyruvate  (cytosol)
   Genes: SCA50_RS15605

4. Argininosuccinate Lyase, EC 4.3.2.1
   N(omega)-(L-Arginino)succinate <=> L-arginine + Fumarate  (cytosol)
   Genes: 904139.4.2879_26.peg or 904139.4.3688_25.peg

5. Argininosuccinate Synthase, EC 6.3.4.5
   L-aspartate + ATP + L-citrulline => AMP + N(omega)-(L-Arginino)succinate + proton + Diphosphate  (cytosol)
   Genes: 904139.4.2026_23.peg

6. Asparagine Synthase (Glutamine-Hydrolysing), EC 6.3.5.4
   L-aspartate + ATP + L-glutamine + Water => AMP + L-asparagine + L-glutamate + proton + Diphosphate  (cytosol)
   Genes: 904139.4.787_11.peg

7. L-Asparagine Amidohydrolase / Cyanoamino Acid Metabolism / Nitrogen Metabolism Ec:3.5.1.1 Ec:3.5.1.38
   L-asparagine + Water => L-aspartate + Ammonium  (cytosol)
   Genes: 904139.4.1828_15.peg or 904139.4.2348_15.peg or 904139.4.3822_16.peg

8. asparagine synthetase, EC 6.3.1.1
   L-aspartate + ATP + Ammonium => AMP + L-asparagine + proton + Diphosphate  (cytosol)
   Genes: 904139.4.2639.peg

9. L-aspartase, EC 4.3.1.1
   L-aspartate => Fumarate + Ammonium  (cytosol)
   Genes: SCA50_RS27230

10. Aspartate Transaminase, EC 2.6.1.1
   2-Oxoglutarate + L-aspartate <=> L-glutamate + Oxaloacetate  (cytosol)
   Genes: 904139.4.3023.peg

Genes: 904139.4.3112.peg, 904139.4.4353.peg, 904139.4.2879_26.peg, 904139.4.3688_25.peg, 904139.4.2026_23.peg, 904139.4.787_11.peg, 904139.4.2639.peg, SCA50_RS27230, 904139.4.3023.peg, SCA50_RS15605, 904139.4.1828_15.peg, 904139.4.2348_15.peg, 904139.4.3822_16.peg

Subsystem: Alanine and aspartate metabolism